A KEGG organism pathway
Organism: Esox lucius (northern pike) (Eukaryotes > Animals > Fishes > other Teleostei) (part 2 of 3)
Derived from the reference map by orthology, which does not show that the pathway is active here.

Further reactions
  Pyruvate <=> Phosphoenolpyruvate. ATP + Pyruvate <=> ADP + Phosphoenolpyruvate (R00200, EC 2.7.1.40). Catalysed by pyruvate kinase: pkma (105015671), 105018310, pklr (105018960).
  Pyruvate <=> Acetyl-CoA. Pyruvate + CoA + NAD+ <=> Acetyl-CoA + CO2 + NADH + H+ (R00209, EC 1.2.1.104). Catalysed by pyruvate dehydrogenase E1 component subunit alpha: pdha1b (105021994), pdha1a (105027682); pyruvate dehydrogenase E1 component subunit beta: pdhb (105013356); dihydrolipoyl dehydrogenase: dldh; pyruvate dehydrogenase E2 component (dihydrolipoyllysine-residue acetyltransferase): dlat (105009475).
  Oxaloacetate <=> Phosphoenolpyruvate. GTP + Oxaloacetate <=> GDP + Phosphoenolpyruvate + CO2 (R00431, EC 4.1.1.32). Catalysed by phosphoenolpyruvate carboxykinase (GTP): pck2 (105019502), pck1 (105030571).
  Oxaloacetate <=> Phosphoenolpyruvate. ITP + Oxaloacetate <=> IDP + Phosphoenolpyruvate + CO2 (R00726, EC 4.1.1.32). Catalysed by phosphoenolpyruvate carboxykinase (GTP): pck2, pck1.
  Sinapyl alcohol <=> Syringyl lignin (R03919, EC 1.11.1.7). Catalysed by peroxiredoxin 6: prdx6 (105011733), 105022123.
  3,4-Dihydroxy-L-phenylalanine <=> Dopamine. 3,4-Dihydroxy-L-phenylalanine <=> Dopamine + CO2 (R02080, EC 4.1.1.28). Catalysed by aromatic-L-amino-acid/L-tryptophan decarboxylase: ddc.
  Dopamine <=> 3,4-Dihydroxyphenylacetaldehyde. Dopamine + H2O + Oxygen <=> 3,4-Dihydroxyphenylacetaldehyde + Ammonia + Hydrogen peroxide (R04300, EC 1.4.3.21, 1.4.3.4). Catalysed by monoamine oxidase: maoa (105021930), si:ch211-127i16.2 (105024174); primary-amine oxidase: aoc2 (105027621).
  L-Tyrosine <=> 3-(4-Hydroxyphenyl)pyruvate. L-Tyrosine + H2O + Oxygen <=> 3-(4-Hydroxyphenyl)pyruvate + Ammonia + Hydrogen peroxide (R00729, EC 1.4.3.2). Catalysed by L-amino-acid oxidase: il4i1 (105024042).
  L-Tyrosine <=> 3,4-Dihydroxy-L-phenylalanine. L-Tyrosine + Oxygen <=> 3,4-Dihydroxy-L-phenylalanine + H2O (R00731, EC 1.14.18.1). Catalysed by tyrosinase: tyr (105024066), 105026640.
  L-Tyrosine <=> 3-(4-Hydroxyphenyl)pyruvate. L-Tyrosine + 2-Oxoglutarate <=> 3-(4-Hydroxyphenyl)pyruvate + L-Glutamate (R00734, EC 2.6.1.1, 2.6.1.5). Catalysed by tyrosine aminotransferase: tat; aspartate aminotransferase, cytoplasmic: 105006879, got1; aspartate aminotransferase, mitochondrial: got2b, got2a.
  L-Tyrosine <=> Tyramine. L-Tyrosine <=> Tyramine + CO2 (R00736, EC 4.1.1.28). Catalysed by aromatic-L-amino-acid/L-tryptophan decarboxylase: ddc.
  Tyramine <=> Dopamine. Tyramine + Oxygen + NADH + H+ <=> Dopamine + NAD+ + H2O (R02383, EC 1.14.18.1). Catalysed by tyrosinase: tyr, 105026640.
  L-Tyrosine <=> 3,4-Dihydroxy-L-phenylalanine. L-Tyrosine + Tetrahydrobiopterin + Oxygen <=> 3,4-Dihydroxy-L-phenylalanine + 4a-Hydroxytetrahydrobiopterin (R07212, EC 1.14.16.2). Catalysed by tyrosine 3-monooxygenase: th (105026610), th2 (105030168).
  Coniferyl alcohol <=> Guaiacyl lignin (R02596, EC 1.11.1.7). Catalysed by peroxiredoxin 6: prdx6, 105022123.
  4-Coumaryl alcohol <=> p-Hydroxyphenyl lignin (R04007, EC 1.11.1.7). Catalysed by peroxiredoxin 6: prdx6, 105022123.
  Dimethylallyl diphosphate <=> tRNA containing 6-isopentenyladenosine. Dimethylallyl diphosphate + tRNA adenine <=> Diphosphate + tRNA containing 6-isopentenyladenosine (R01122, EC 2.5.1.75). Catalysed by tRNA dimethylallyltransferase: trit1 (105012355).
  Menaquinol <=> 2,3-Epoxymenaquinone. 2,3-Epoxymenaquinone + Gla protein + H2O <=> Menaquinol + Gla protein precursor + CO2 + Oxygen (R09991, EC 4.1.1.90). Catalysed by vitamin K-dependent gamma-carboxylase: ggcx (105014991).
  Menaquinone <=> 2,3-Epoxymenaquinone. 2,3-Epoxymenaquinone + Dithiothreitol <=> Menaquinone + Oxidized dithiothreitol + H2O (R09992, EC 1.17.4.4). Catalysed by vitamin-K-epoxide reductase (warfarin-sensitive): vkorc1 (105007720), vkorc1l1 (105008282).
  Phylloquinone <=> Vitamin K1 epoxide. Phylloquinone + Oxidized dithiothreitol + H2O <=> Vitamin K1 epoxide + Dithiothreitol (R03511, EC 1.17.4.4). Catalysed by vitamin-K-epoxide reductase (warfarin-sensitive): vkorc1, vkorc1l1.
  Phylloquinol <=> Vitamin K1 epoxide. Gla protein + Vitamin K1 epoxide + H2O <=> Gla protein precursor + Phylloquinol + CO2 + Oxygen (R05144, EC 4.1.1.90). Catalysed by vitamin K-dependent gamma-carboxylase: ggcx.
  L-Histidine <=> Histamine. L-Histidine <=> Histamine + CO2 (R01167, EC 4.1.1.22). Catalysed by histidine decarboxylase: hdc (105025343).
  2-Oxoglutarate <=> Succinyl-CoA. 2-Oxoglutarate + CoA + NAD+ <=> Succinyl-CoA + CO2 + NADH + H+ (R08549, EC 1.2.1.105). Catalysed by 2-oxoglutarate dehydrogenase E1 component: ogdha (105014042), ogdhb (105015304); dihydrolipoyl dehydrogenase: dldh; 2-oxoglutarate dehydrogenase E2 component (dihydrolipoamide succinyltransferase): dlst (105015704).
  L-Glutamate <=> L-Glutamyl 5-phosphate. ATP + L-Glutamate <=> ADP + L-Glutamyl 5-phosphate (R00239, EC 2.7.2.11). Catalysed by delta-1-pyrroline-5-carboxylate synthetase: 105007677, aldh18a1 (105010633).
  L-Glutamate <=> N-Acetyl-L-glutamate. Acetyl-CoA + L-Glutamate <=> CoA + N-Acetyl-L-glutamate (R00259, EC 2.3.1.1). Catalysed by N-acetylglutamate synthase: nags (105005741).
  Uroporphyrinogen I <=> Coproporphyrinogen I. Uroporphyrinogen I <=> Coproporphyrinogen I + 4 CO2 (R04972, EC 4.1.1.37). Catalysed by uroporphyrinogen decarboxylase: urod.
  Coproporphyrinogen III <=> Coproporphyrin III. Coproporphyrinogen III + 3 Oxygen <=> Coproporphyrin III + 3 Hydrogen peroxide (R04178, EC 1.3.3.15). Catalysed by protoporphyrinogen/coproporphyrinogen III oxidase: ppox.
  Heme <=> Biliverdin. Heme + 3 [Reduced NADPH---hemoprotein reductase] + 3 Oxygen <=> Biliverdin + CO + Fe2+ + 3 [Oxidized NADPH---hemoprotein reductase] + 3 H2O (R00311, EC 1.14.14.18). Catalysed by heme oxygenase 1: hmox (105012149), hmox1a (105013172); heme oxygenase 2: hmox2b (105006006).
  Heme <=> Heme O. Heme + H2O + trans,trans-Farnesyl diphosphate <=> Heme O + Diphosphate (R07411, EC 2.5.1.141). Catalysed by heme o synthase: cox10 (105021168).
  Heme O <=> Heme A. Heme O + H2O + 2 Acceptor <=> Heme A + 2 Reduced acceptor (R07412, EC 1.17.99.9). Catalysed by heme a synthase: cox15 (105005795).
  3-Phospho-D-glycerate <=> 3-Phospho-D-glyceroyl phosphate. ATP + 3-Phospho-D-glycerate <=> ADP + 3-Phospho-D-glyceroyl phosphate (R01512, EC 2.7.2.3). Catalysed by phosphoglycerate kinase: pgk1 (105011119).
  3-Phospho-D-glycerate <=> 3-Phosphonooxypyruvate. 3-Phospho-D-glycerate + NAD+ <=> 3-Phosphonooxypyruvate + NADH + H+ (R01513, EC 1.1.1.95). Catalysed by D-3-phosphoglycerate dehydrogenase / 2-oxoglutarate reductase: phgdh (105022475).
  L-Serine <=> Pyruvate. L-Serine <=> Pyruvate + Ammonia (R00220, EC 4.3.1.17, 4.3.1.19). Catalysed by threonine dehydratase: 105010715; L-serine/L-threonine ammonia-lyase: sdsl (105023582), sds (105026087).
  L-Serine <=> O-Phospho-L-serine. O-Phospho-L-serine + H2O <=> L-Serine + Orthophosphate (R00582, EC 3.1.3.3). Catalysed by phosphoserine phosphatase: psph (105030473).
  O-Phospho-L-serine <=> 3-Phosphonooxypyruvate. O-Phospho-L-serine + 2-Oxoglutarate <=> 3-Phosphonooxypyruvate + L-Glutamate (R04173, EC 2.6.1.52). Catalysed by phosphoserine aminotransferase: psat1 (105008032).
  L-Serine <=> L-Cysteine. L-Serine + Hydrogen sulfide <=> L-Cysteine + H2O (R00891, EC 4.2.1.22). Catalysed by cystathionine beta-synthase: 105027337, cbsa (105031003).
  L-Serine <=> L-Cystathionine. L-Serine + L-Homocysteine <=> L-Cystathionine + H2O (R01290, EC 4.2.1.22). Catalysed by cystathionine beta-synthase: 105027337, cbsa.
  L-Cystathionine <=> L-Cysteine. L-Cystathionine + H2O <=> L-Cysteine + Ammonia + 2-Oxobutanoate (R01001, EC 4.4.1.1). Catalysed by cystathionine gamma-lyase: cth (105011420).
  L-Cystathionine <=> L-Homocysteine. L-Cystathionine + H2O <=> L-Homocysteine + Ammonia + Pyruvate (R01286, EC 4.4.1.13). Catalysed by kynurenine---oxoglutarate transaminase / cysteine-S-conjugate beta-lyase / glutamine---phenylpyruvate transaminase: kyat1 (105015286), kyat3 (105030533).
  L-Homocysteine <=> L-Methionine. 5-Methyltetrahydrofolate + L-Homocysteine <=> Tetrahydrofolate + L-Methionine (R00946, EC 2.1.1.13). Catalysed by 5-methyltetrahydrofolate--homocysteine methyltransferase: mtr (105025299).
  2-Oxo-5-methylthiopentanoic acid <=> Homomethionine. 2-Oxo-5-methylthiopentanoic acid + L-Amino acid <=> Homomethionine + 2-Oxo acid (R08622, EC 2.6.1.-). Catalysed by branched-chain amino acid aminotransferase: bcat2, bcat1.
  L-Homocysteine <=> L-Methionine. Betaine + L-Homocysteine <=> N,N-Dimethylglycine + L-Methionine (R02821, EC 2.1.1.5). Catalysed by betaine-homocysteine S-methyltransferase: bhmt (105015174).
  L-Homocysteine <=> L-Methionine. S-Methyl-L-methionine + L-Homocysteine <=> 2 L-Methionine (R11063, EC 2.1.1.10). Catalysed by homocysteine S-methyltransferase: zgc:172121 (105011332).
  D-Glycerate <=> 2-Phospho-D-glycerate. D-Glycerate + ATP <=> 2-Phospho-D-glycerate + ADP (R08572, EC 2.7.1.165). Catalysed by glycerate 2-kinase: glyctk (105028834).
  2-Phospho-D-glycerate <=> Phosphoenolpyruvate. 2-Phospho-D-glycerate <=> Phosphoenolpyruvate + H2O (R00658, EC 4.2.1.11). Catalysed by enolase 1/2/3: eno3 (105006402), eno1b (105016883), eno2 (105025849), 105029963, eno1a (105030450); enolase 4: eno4 (105023223).
  2-Phospho-D-glycerate <=> 3-Phospho-D-glycerate (R01518, EC 5.4.2.11). Catalysed by 2,3-bisphosphoglycerate-dependent phosphoglycerate mutase: pgam1b (105006849), pgam2 (105015071), 105021389; bisphosphoglycerate/phosphoglycerate mutase: bpgm (105021856).
  Ammonia <=> L-Glutamine. L-Glutamine + H2O <=> L-Glutamate + Ammonia (R00256, EC 3.5.1.2, 6.3.5.5). Catalysed by glutaminase: gls2b (105007068), glsl (105018399), 105022419, glsa (105022529), 105026321; carbamoyl-phosphate synthase / aspartate carbamoyltransferase / dihydroorotase: cad.
  L-Proline <=> (S)-1-Pyrroline-5-carboxylate. L-Proline + NAD+ <=> (S)-1-Pyrroline-5-carboxylate + NADH + H+ (R01248, EC 1.5.1.2). Catalysed by pyrroline-5-carboxylate reductase: pycr1b (105012029), pycr1a (105013040), pycr3 (105026394).
  L-Proline <=> (S)-1-Pyrroline-5-carboxylate. L-Proline + NADP+ <=> (S)-1-Pyrroline-5-carboxylate + NADPH + H+ (R01251, EC 1.5.1.2). Catalysed by pyrroline-5-carboxylate reductase: pycr1b, pycr1a, pycr3.
  L-Proline <=> (S)-1-Pyrroline-5-carboxylate. L-Proline + Quinone <=> (S)-1-Pyrroline-5-carboxylate + Hydroquinone (R01253, EC 1.5.5.2). Catalysed by proline dehydrogenase: prodha (105027064).
  ATP + Glycerol <=> ADP + sn-Glycerol 3-phosphate (R00847, EC 2.7.1.30). Catalysed by glycerol kinase: 105007179, gk (105019723).
  ATP + Glycerone <=> ADP + Glycerone phosphate (R01011, EC 2.7.1.29). Catalysed by triose/dihydroxyacetone kinase / FAD-AMP lyase (cyclizing): tkfc (105007456).
  ADP <=> ATP. ATP + H2O <=> ADP + Orthophosphate (R00086, EC 3.6.1.15, 3.6.1.5, 3.6.1.-). Catalysed by adenosinetriphosphatase: entpd2a.2 (105014139), 105015088; apyrase: entpd8 (105016904), entpd3 (105025925), entpd1 (105026290); nucleoside-triphosphatase: ntpcr (105006537).
  ATP + 1-Acylglycerol <=> ADP + 1-Acyl-sn-glycerol 3-phosphate (R02757, EC 2.7.1.94). Catalysed by acylglycerol kinase: agk (105018121).
  Links 1-Acylglycerol and Glycerol. 1-Acylglycerol + H2O <=> Glycerol + Fatty acid (R01351, EC 3.1.1.23). Catalysed by acylglycerol lipase: mgll (105025265); abhydrolase domain-containing protein 16A: abhd16a (105006122).
  Links Glycerol and D-Glyceraldehyde. Glycerol + NAD+ <=> D-Glyceraldehyde + NADH + H+ (R01036, EC 1.1.1.21). Catalysed by aldehyde reductase: akr1b1.2 (105029080).
  Links D-Glyceraldehyde and D-Glycerate. D-Glyceraldehyde + NAD+ + H2O <=> D-Glycerate + NADH + H+ (R01752, EC 1.2.1.3). Catalysed by aldehyde dehydrogenase (NAD+): 105012201, 105012931, aldh2, aldh3a2b, aldh16a1; aldehyde dehydrogenase family 9 member A1: aldh9a1b, aldh9a1; aldehyde dehydrogenase family 7 member A1: aldh7a1.
  Links Glycerol and Triacylglycerol. Glycerol + Fatty acid <=> Triacylglycerol (R01350, EC 3.1.1.34). Catalysed by lipoprotein lipase: lpl2a (105011471), lpla (105011473), lplb (105022495).
  Links Triacylglycerol and 1,2-Diacyl-sn-glycerol. Triacylglycerol + H2O <=> 1,2-Diacyl-sn-glycerol + Fatty acid (R02250, EC 3.1.1.3). Catalysed by bile salt-stimulated lipase: cel.2 (105024188), 105027824; patatin-like phospholipase domain-containing protein 3: pnpla3 (105007611); pancreatic lipase-related protein 1: 105010727; patatin-like phospholipase domain-containing protein 2: 105006487, 105009990, pnpla2 (105018061); endothelial lipase: lipg (105014526).
  1,2-Diacyl-sn-glycerol <=> Phosphatidate. Phosphatidate + H2O <=> 1,2-Diacyl-sn-glycerol + Orthophosphate (R02239, EC 3.1.3.4). Catalysed by phospholipid phosphatase: 105007674, plpp2b (105011590), plpp3 (105011785), ppap2d (105013079), 105014091, plpp2a (105019864), 105020129, plpp1a (105026681); phosphatidate phosphatase LPIN: lpin1a (105015833), zgc:123305 (105016745), lpin2 (105019335), lpin2 (105030197); diacylglycerol diphosphate phosphatase / phosphatidate phosphatase: 105014316, 105017052, plpp4 (105027050).
  Phosphatidylserine <=> Phosphatidylethanolamine. Phosphatidylserine <=> Phosphatidylethanolamine + CO2 (R02055, EC 4.1.1.65). Catalysed by phosphatidylserine decarboxylase: pisd (105015134).
  Phosphatidylethanolamine <=> Phosphatidate. Phosphatidylethanolamine + H2O <=> Ethanolamine + Phosphatidate (R02051, EC 3.1.4.4). Catalysed by phospholipase D1/2: pld1a (105019794), pld1b (105022017), pld2 (105023918); phospholipase D3/4: pld4 (105015650), pld3 (105023064).
  Phosphatidate <=> CDP-diacylglycerol. CTP + Phosphatidate <=> Diphosphate + CDP-diacylglycerol (R01799, EC 2.7.7.41). Catalysed by phosphatidate cytidylyltransferase: cds2 (105014360), cds1 (105014571).
  Phosphatidylcholine <=> Phosphatidate. Phosphatidylcholine + H2O <=> Phosphatidate + Choline (R01310, EC 3.1.4.4). Catalysed by phospholipase D1/2: pld1a, pld1b, pld2; phospholipase D3/4: pld4, pld3.
  Phosphatidate <=> 1-Acyl-sn-glycerol 3-phosphate. Phosphatidate + CoA <=> 1-Acyl-sn-glycerol 3-phosphate + Acyl-CoA (R02241, EC 2.3.1.51). Catalysed by lysophosphatidate acyltransferase: agpat2 (105015263); lysocardiolipin and lysophospholipid acyltransferase: lclat1 (105015520); lysophospholipid acyltransferase 1/2: mboat2b (105005694), mboat1 (105007465), mboat2a (105026582); lysophosphatidic acid acyltransferase / lysophosphatidylinositol acyltransferase: agpat4 (105008111), 105008767, agpat3 (105019669); lysophosphatidiate acyltransferase: agpat5 (105021349).
  1,2-Diacyl-sn-glycerol <=> Phosphatidate. ATP + 1,2-Diacyl-sn-glycerol <=> ADP + Phosphatidate (R02240, EC 2.7.1.107). Catalysed by diacylglycerol kinase (ATP): dgkg (105016301), dgkab (105017091), dgkzb (105018666), dgke (105021553), dgkb (105021897), dgkh (105021916), dgkaa (105022307), dgki (105025667), dgkza (105027324), si:dkey-172j4.3 (105028228), dgkd (105029822), dgkq (105029903).
  Links Triacylglycerol and 1,2-Diacyl-sn-glycerol. Triacylglycerol + CoA <=> 1,2-Diacyl-sn-glycerol + Acyl-CoA (R02251, EC 2.3.1.20). Catalysed by diacylglycerol O-acyltransferase 1: dgat1b (105018848), dgat1a (105022840); diacylglycerol O-acyltransferase 2: 105005790, dgat2 (105010982), mogat3b (105023913).
  Phosphatidylcholine <=> (9Z,12Z,15Z)-Octadecatrienoic acid. Phosphatidylcholine + H2O <=> 1-Acyl-sn-glycero-3-phosphocholine + (9Z,12Z,15Z)-Octadecatrienoic acid (R07859, EC 3.1.1.4). Catalysed by secretory phospholipase A2: pla2g12b (105008741), pla2g10 (105013229), pla2g1b (105014210), 105014959, pla2g12a (105020985), 105021451, proca1 (105025516), 105026090, pla2g3 (105031137); phospholipase B1, membrane-associated: 105015879, plb1 (105024807); cytosolic phospholipase A2: 105028802, pla2g4ab (105029083); calcium-independent phospholipase A2: pla2g6 (105012078); HRAS-like suppressor 3: 105007996, 105010946, 105026712, plaat1l (105028737).
  Phosphatidylcholine <=> (9Z,12Z,15Z)-Octadecatrienoic acid. Phosphatidylcholine + H2O <=> 2-Acyl-sn-glycero-3-phosphocholine + (9Z,12Z,15Z)-Octadecatrienoic acid (R07860, EC 3.1.1.32). Catalysed by HRAS-like suppressor 3: 105007996, 105010946, 105026712, plaat1l.
  Phosphatidylethanolamine <=> 1,2-Diacyl-sn-glycerol. Phosphatidylethanolamine + H2O <=> 1,2-Diacyl-sn-glycerol + Ethanolamine phosphate (R02052, EC 3.1.4.62). Catalysed by sphingomyelin synthase / ceramide phosphoethanolamine synthase / phosphatidylethanolamine phospholipase C: sgms1b (105006231), 105009076, 105010646, sgms2a (105020992); ceramide phosphoethanolamine synthase / phosphatidylethanolamine phospholipase C: samd8a (105029552).
  Phosphatidylethanolamine <=> Phosphatidyl-N-methylethanolamine. S-Adenosyl-L-methionine + Phosphatidylethanolamine <=> S-Adenosyl-L-homocysteine + Phosphatidyl-N-methylethanolamine (R02056, EC 2.1.1.17). Catalysed by phosphatidylethanolamine/phosphatidyl-N-methylethanolamine N-methyltransferase: pemt (105005625).
  Phosphatidyl-N-methylethanolamine <=> Phosphatidyl-N-dimethylethanolamine. S-Adenosyl-L-methionine + Phosphatidyl-N-methylethanolamine <=> S-Adenosyl-L-homocysteine + Phosphatidyl-N-dimethylethanolamine (R03424, EC 2.1.1.71). Catalysed by phosphatidylethanolamine/phosphatidyl-N-methylethanolamine N-methyltransferase: pemt.
  Phosphatidyl-N-dimethylethanolamine <=> Phosphatidylcholine. S-Adenosyl-L-methionine + Phosphatidyl-N-dimethylethanolamine <=> S-Adenosyl-L-homocysteine + Phosphatidylcholine (R01320, EC 2.1.1.71). Catalysed by phosphatidylethanolamine/phosphatidyl-N-methylethanolamine N-methyltransferase: pemt.
  Phosphatidylethanolamine <=> 1,2-Diacyl-sn-glycerol. CDP-ethanolamine + 1,2-Diacyl-sn-glycerol <=> CMP + Phosphatidylethanolamine (R02057, EC 2.7.8.1). Catalysed by ethanolaminephosphotransferase: selenoi (105030431); choline/ethanolamine phosphotransferase: 105013905, cept1b (105016824).
  Phosphatidylserine <=> Phosphatidylethanolamine. Phosphatidylethanolamine + L-Serine <=> Phosphatidylserine + Ethanolamine (R07376, EC 2.7.8.29). Catalysed by phosphatidylserine synthase 2: ptdss2 (105026605).
  ADP <=> ATP. ATP + NDP <=> ADP + Nucleoside triphosphate (R00331, EC 2.7.4.6). Catalysed by nucleoside-diphosphate kinase: nme4 (105006448), nme7 (105011333), nme3 (105012832), 105013282, nme2a (105023055), nme6 (105028625); adenylate/nucleoside-diphosphate kinase: ak9 (105017495).
  L-Ornithine <=> L-Glutamate 5-semialdehyde. L-Ornithine + 2-Oxoglutarate <=> L-Glutamate 5-semialdehyde + L-Glutamate (R00667, EC 2.6.1.13). Catalysed by ornithine--oxo-acid transaminase: oat (105009421).
  L-Glutamate 5-semialdehyde <=> L-Glutamyl 5-phosphate. L-Glutamate 5-semialdehyde + Orthophosphate + NADP+ <=> L-Glutamyl 5-phosphate + NADPH + H+ (R03313, EC 1.2.1.41). Catalysed by delta-1-pyrroline-5-carboxylate synthetase: 105007677, aldh18a1.
  L-Ornithine <=> Putrescine. L-Ornithine <=> Putrescine + CO2 (R00670, EC 4.1.1.17). Catalysed by ornithine decarboxylase: 105014085, odc1 (105023293), 114840664.
  N-Methylputrescine <=> 1-Methylpyrrolinium. N-Methylputrescine + Oxygen + H+ <=> 1-Methylpyrrolinium + Hydrogen peroxide + Ammonia (R04027, EC 1.4.3.21). Catalysed by primary-amine oxidase: aoc2.
  S-Adenosylmethioninamine + Putrescine <=> Spermidine. S-Adenosylmethioninamine + Putrescine <=> 5'-Methylthioadenosine + Spermidine (R01920, EC 2.5.1.16). Catalysed by spermidine synthase: srm (105022977).
  sn-Glycerol 3-phosphate <=> Glycerone phosphate. sn-Glycerol 3-phosphate + NAD+ <=> Glycerone phosphate + NADH + H+ (R00842, EC 1.1.1.8). Catalysed by glycerol-3-phosphate dehydrogenase (NAD+): gpd1 (105016698), gpd1c (105022084), gpd1l (105023484), 105026319.
  sn-Glycerol 3-phosphate <=> Glycerone phosphate. sn-Glycerol 3-phosphate + FAD <=> Glycerone phosphate + FADH2 (R00848, EC 1.1.5.3). Catalysed by glycerol-3-phosphate dehydrogenase: gpd2 (105019720).
  sn-Glycerol 3-phosphate <=> 1-Acyl-sn-glycerol 3-phosphate. sn-Glycerol 3-phosphate + Acyl-CoA <=> 1-Acyl-sn-glycerol 3-phosphate + CoA (R00851, EC 2.3.1.15). Catalysed by glycerol-3-phosphate O-acyltransferase 1/2: gpam (105008442), gpat2 (105029450); glycerol-3-phosphate O-acyltransferase 3/4: gpat4 (105014247), agpat9l (105014410), gpat3 (105014719), gpat4 (105014880).
  D-Ribulose 5-phosphate <=> D-Xylulose 5-phosphate (R01529, EC 5.1.3.1). Catalysed by ribulose-phosphate 3-epimerase: rpe (105030600).
  4-Hydroxy-3-polyprenylbenzoate <=> 3,4-Dihydroxy-5-polyprenylbenzoate. 4-Hydroxy-3-polyprenylbenzoate + 2 Reduced [2Fe-2S] ferredoxin + Oxygen + 2 H+ <=> 3,4-Dihydroxy-5-polyprenylbenzoate + 2 Oxidized [2Fe-2S] ferredoxin + H2O (R08770, EC 1.14.15.45). Catalysed by 4-hydroxy-3-polyprenylbenzoate 5-hydroxylase / 2-methoxy-6-polyprenylphenol 4-hydroxylase: coq6 (105026441).
  3,4-Dihydroxy-5-polyprenylbenzoate <=> 3-Methoxy-4-hydroxy-5-polyprenylbenzoate. 3,4-Dihydroxy-5-polyprenylbenzoate + S-Adenosyl-L-methionine <=> 3-Methoxy-4-hydroxy-5-polyprenylbenzoate + S-Adenosyl-L-homocysteine (R08771, EC 2.1.1.114). Catalysed by polyprenyldihydroxybenzoate methyltransferase / 3-demethylubiquinol 3-O-methyltransferase: coq3 (105028972).
  3-Methoxy-4-hydroxy-5-polyprenylbenzoate <=> 2-Polyprenyl-6-methoxyphenol. 3-Methoxy-4-hydroxy-5-polyprenylbenzoate <=> 2-Polyprenyl-6-methoxyphenol + CO2 (R08772, EC 4.1.1.130). Catalysed by 4-hydroxy-3-methoxy-5-polyprenylbenzoate decarboxylase: coq4 (105015033).
  2-Polyprenyl-6-methoxyphenol <=> 2-Polyprenyl-6-methoxy-1,4-benzoquinone. 2-Polyprenyl-6-methoxyphenol + Oxygen <=> 2-Polyprenyl-6-methoxy-1,4-benzoquinone + H2O (R08773, EC 1.14.13.-). Catalysed by 4-hydroxy-3-polyprenylbenzoate 5-hydroxylase / 2-methoxy-6-polyprenylphenol 4-hydroxylase: coq6.
  2-Polyprenyl-6-methoxy-1,4-benzoquinone <=> 2-Polyprenyl-3-methyl-6-methoxy-1,4-benzoquinone. 2-Polyprenyl-6-methoxy-1,4-benzoquinone + S-Adenosyl-L-methionine <=> 2-Polyprenyl-3-methyl-6-methoxy-1,4-benzoquinone + S-Adenosyl-L-homocysteine (R08774). Catalysed by 2-methoxy-6-polyprenyl-1,4-benzoquinol methylase: coq5.
  2-Polyprenyl-3-methyl-6-methoxy-1,4-benzoquinone <=> 2-Polyprenyl-3-methyl-5-hydroxy-6-methoxy-1,4-benzoquinone. 2-Polyprenyl-3-methyl-6-methoxy-1,4-benzoquinone + Reduced acceptor + Oxygen <=> 2-Polyprenyl-3-methyl-5-hydroxy-6-methoxy-1,4-benzoquinone + Acceptor + H2O (R08775, EC 1.14.13.-). Catalysed by 3-demethoxyubiquinol 3-hydroxylase: coq7.
  2-Polyprenyl-3-methyl-5-hydroxy-6-methoxy-1,4-benzoquinone <=> Ubiquinone. 2-Polyprenyl-3-methyl-5-hydroxy-6-methoxy-1,4-benzoquinone + S-Adenosyl-L-methionine <=> Ubiquinone + S-Adenosyl-L-homocysteine (R08781, EC 2.1.1.64). Catalysed by polyprenyldihydroxybenzoate methyltransferase / 3-demethylubiquinol 3-O-methyltransferase: coq3.
  2-Polyprenyl-3-methyl-6-methoxy-1,4-benzoquinone <=> 2-Polyprenyl-3-methyl-5-hydroxy-6-methoxy-1,4-benzoquinone. 2-Polyprenyl-3-methyl-6-methoxy-1,4-benzoquinone + NADH + Oxygen <=> 2-Polyprenyl-3-methyl-5-hydroxy-6-methoxy-1,4-benzoquinone + NAD+ + H2O (R13408, EC 1.14.13.253). Catalysed by 3-demethoxyubiquinone 3-hydroxylase (NADH): coq7.
  D-Fructose 6-phosphate <=> D-Fructose 1,6-bisphosphate. ATP + D-Fructose 6-phosphate <=> ADP + D-Fructose 1,6-bisphosphate (R00756, EC 2.7.1.11). Catalysed by 6-phosphofructokinase 1: pfkmb (105017153), pfkpb (105017837), pfkpa (105019441), pfkma (105023842), pfkla (105029874).
  D-Fructose 1,6-bisphosphate <=> Glycerone phosphate + D-Glyceraldehyde 3-phosphate (R01068, EC 4.1.2.13). Catalysed by fructose-bisphosphate aldolase, class I: aldocb (105006423), aldoca (105023424), aldoab (105024357), aldob (105025206), aldoaa (105030399).
  D-Glyceraldehyde 3-phosphate <=> Glycerone phosphate (R01015, EC 5.3.1.1). Catalysed by triosephosphate isomerase (TIM): tpi1a (105025848), tpi1b (105028247).
  D-Glyceraldehyde 3-phosphate <=> 3-Phospho-D-glyceroyl phosphate. D-Glyceraldehyde 3-phosphate + Orthophosphate + NAD+ <=> 3-Phospho-D-glyceroyl phosphate + NADH + H+ (R01061, EC 1.2.1.12). Catalysed by glyceraldehyde 3-phosphate dehydrogenase (phosphorylating): gapdh (105019067), 105025858, 105025890; glyceraldehyde-3-phosphate dehydrogenase (phosphorylating), spermatogenic: gapdhs (105019137).
  D-Glyceraldehyde 3-phosphate + D-Fructose 6-phosphate <=> D-Erythrose 4-phosphate + D-Xylulose 5-phosphate. D-Fructose 6-phosphate + D-Glyceraldehyde 3-phosphate <=> D-Erythrose 4-phosphate + D-Xylulose 5-phosphate (R01067, EC 2.2.1.1). Catalysed by transketolase: tkt (105026343).
  D-Glyceraldehyde 3-phosphate + Sedoheptulose 7-phosphate <=> D-Xylulose 5-phosphate + D-Ribose 5-phosphate. Sedoheptulose 7-phosphate + D-Glyceraldehyde 3-phosphate <=> D-Ribose 5-phosphate + D-Xylulose 5-phosphate (R01641, EC 2.2.1.1). Catalysed by transketolase: tkt.
  D-Ribose 5-phosphate <=> D-Ribulose 5-phosphate (R01056, EC 5.3.1.6). Catalysed by ribose 5-phosphate isomerase A: rpia (105015864).
  D-Glyceraldehyde 3-phosphate + Sedoheptulose 7-phosphate <=> D-Erythrose 4-phosphate + D-Fructose 6-phosphate. Sedoheptulose 7-phosphate + D-Glyceraldehyde 3-phosphate <=> D-Erythrose 4-phosphate + D-Fructose 6-phosphate (R08575, EC 2.2.1.2). Catalysed by transaldolase: taldo1 (105014075).
  D-Fructose 6-phosphate <=> D-Fructose 1,6-bisphosphate. D-Fructose 1,6-bisphosphate + H2O <=> D-Fructose 6-phosphate + Orthophosphate (R00762, EC 3.1.3.11). Catalysed by fructose-1,6-bisphosphatase I: 105027923, fbp1a (105030214), fbp2 (105030215).
  L-2-Aminoadipate <=> 2-Oxoadipate. L-2-Aminoadipate + 2-Oxoglutarate <=> 2-Oxoadipate + L-Glutamate (R01939, EC 2.6.1.39). Catalysed by kynurenine/2-aminoadipate aminotransferase: aadat (105026755).

Name of this pathway: Biosynthesis of secondary metabolites - Esox lucius (northern pike)
KEGG pathway els01110
